Cardiolipin Biosynthesis CL(11:0/i-13:0/15:0/a-21:0) (SMP0187176)

Organism: Homo sapiens
Category: Metabolite Pathway / Metabolic

Description
Cardiolipin (CL) is an important component of the inner mitochondrial membrane where it constitutes about 20% of the total lipid composition. It is essential for the optimal function of numerous enzymes that are involved in mitochondrial energy metabolism (Wikipedia). Cardiolipin biosynthesis occurs mainly in the mitochondria, but there also exists an alternative synthesis route for CDP-diacylglycerol that takes place in the endoplasmic reticulum. This second route may supplement this pathway. All membrane-localized enzymes are coloured dark green in the image. First, dihydroxyacetone phosphate (or glycerone phosphate) from glycolysis is used by the cytosolic enzyme glycerol-3-phosphate dehydrogenase [NAD(+)] to synthesize sn-glycerol 3-phosphate. Second, the mitochondrial outer membrane enzyme glycerol-3-phosphate acyltransferase esterifies an acyl-group to the sn-1 position of sn-glycerol 3-phosphate to form 1-acyl-sn-glycerol 3-phosphate (lysophosphatidic acid or LPA). Third, the enzyme 1-acyl-sn-glycerol-3-phosphate acyltransferase converts LPA into phosphatidic acid (PA or 1,2-diacyl-sn-glycerol 3-phosphate) by esterifying an acyl-group to the sn-2 position of the glycerol backbone. PA is then transferred to the inner mitochondrial membrane to continue cardiolipin synthesis. Fourth, magnesium-dependent phosphatidate cytidylyltransferase catalyzes the conversion of PA into CDP-diacylglycerol. Fifth, CDP-diacylglycerol--glycerol-3-phosphate 3-phosphatidyltransferase synthesizes phosphatidylglycerophosphate (PGP). Sixth, phosphatidylglycerophosphatase and protein-tyrosine phosphatase dephosphorylates PGP to form phosphatidylglycerol (PG). Last, cardiolipin synthase catalyzes the synthesis of cardiolipin by transferring a phosphatidyl group from a second CDP-diacylglycerol to PG. It requires a divalent metal cation cofactor.

Proteins
Glycerol-3-phosphate dehydrogenase [NAD(+)], cytoplasmic (GPD1, P21695); 1-Acyl-sn-glycerol-3-phosphate acyltransferase epsilon (AGPAT5, Q9NUQ2); Phosphatidate cytidylyltransferase 2 (CDS2, O95674); CDP-diacylglycerol--glycerol-3-phosphate 3-phosphatidyltransferase, mitochondrial (PGS1, Q32NB8); Phosphatidylglycerophosphatase and protein-tyrosine phosphatase 1 (PTPMT1, Q8WUK0); Cardiolipin synthase (CRLS1, Q9UJA2); Glycerol-3-phosphate acyltransferase

Genes in the diagram
GPAM

Metabolites
Coenzyme A; Cytidine monophosphate; Cytidine triphosphate; Dihydroxyacetone phosphate; Glycerol 3-phosphate; Hydrogen Ion; Isotridecanoyl-CoA; NAD; NADH; PG(16:0/16:0); Phosphate; Pyrophosphate; Undecanoyl-CoA; Water

Reactions among these elements
1. Dihydroxyacetone phosphate + NADH => Glycerol 3-phosphate + NAD; catalyst: Glycerol-3-phosphate dehydrogenase [NAD(+)], cytoplasmic (GPD1)

References
PMID 16678169, PMID 21173190, PMID 22409430, PMID 16460752, PMID 24549054, PMID 7772607, PMID 14702039, PMID 17974005